Achromobacter xylosoxidans GCA_040438975.1 (cristalzucsd/Achromobacter_xylosoxidans): Oxidative Phosphorylation
Organism: Achromobacter xylosoxidans
28 reactions and 72 genes.
The model file names no subsystems; reactions are grouped by the subsystem or pathway that their identifiers have in BiGG, VMH, KEGG or MetaCyc, so a group may be only a fragment of its pathway.

1. Carnityl-CoA dehydratse, EC 4.2.1.149
   L-Carnitinyl-CoA <-> H2O + Crotonobetainyl-CoA  (cytoplasm)
   Genes: G_XCG92104__46__1

2. Thioredoxin reductase (NADPH), EC 1.8.1.9, 1.6.4.5
   H+ + Oxidized thioredoxin + NADPH -> NADP+ + Reduced thioredoxin  (cytoplasm)
   Genes: G_XCG91516__46__1 or G_XCG92309__46__1 or G_XCG93676__46__1 or G_XCG93708__46__1

3. Cytochrome oxidase bd (ubiquinol-8: 2 protons) (periplasm)
   2 H+ [cytoplasm] + 0.5 O2 [cytoplasm] + Ubiquinol-8 [cytoplasm] -> 2 H+ [periplasm] + H2O [cytoplasm] + Ubiquinone-8 [cytoplasm]
   Genes: (G_XCG92219__46__1 or G_XCG90526__46__1 or G_XCG90830__46__1) and (G_XCG92220__46__1 or G_XCG90527__46__1 or G_XCG90829__46__1) and G_XCG90828__46__1

4. L-Lactate dehydrogenase (ubiquinone), EC 1.1.2.3
   Ubiquinone-8 + L-Lactate -> Ubiquinol-8 + Pyruvate  (cytoplasm)
   Genes: G_XCG91169__46__1 or G_XCG93298__46__1 or G_XCG93848__46__1 or G_XCG88711__46__1 or G_XCG90856__46__1

5. Pyruvate oxidase
   H2O + Ubiquinone-8 + Pyruvate -> Acetate + Ubiquinol-8 + CO2  (cytoplasm)
   Genes: G_XCG90317__46__1

6. NADPH Quinone Reductase (Ubiquinone-8)
   H+ + Ubiquinone-8 + NADPH -> Ubiquinol-8 + NADP+  (cytoplasm)
   Genes: G_XCG92441__46__1 or G_XCG93692__46__1 or G_XCG92443__46__1 or G_XCG92442__46__1

7. Carnitine-CoA racemase, EC 5.1.1
   L-Carnitinyl-CoA <-> D-carnitinyl-CoA  (cytoplasm)
   Genes: G_XCG92104__46__1

8. Quinol monooxygenase (Ubiquinol-8)
   2 O2 + Ubiquinol-8 -> 2 H+ + 2 Superoxide anion + Ubiquinone-8  (cytoplasm)

9. Hydrogenase (ubiquinone-8: 2 protons) (periplasm)
   2 H+ [cytoplasm] + Ubiquinone-8 [cytoplasm] + Hydrogen [cytoplasm] -> 2 H+ [periplasm] + Ubiquinol-8 [cytoplasm]
   Genes: G_XCG92431__46__1 or G_XCG92431__46__1

10. Cytochrome oxidase bo3 (ubiquinol-8: 4 protons) (periplasm)
   4 H+ [cytoplasm] + 0.5 O2 [cytoplasm] + Ubiquinol-8 [cytoplasm] -> 4 H+ [periplasm] + H2O [cytoplasm] + Ubiquinone-8 [cytoplasm]
   Genes: (G_XCG90181__46__1 or G_XCG90253__46__1) and (G_XCG90180__46__1 or G_XCG90180__46__1 or G_XCG90252__46__1) and (G_XCG90182__46__1 or G_XCG90254__46__1) and (G_XCG90255__46__1 or G_XCG90183__46__1)

11. Nitrite Reductase (NADH), EC 1.7.1.4, 1.7.1.15
   5 H+ + 3 NADH + Nitrite -> 3 NAD+ + Ammonium + 2 H2O  (cytoplasm)
   Genes: G_XCG90276__46__1 and G_XCG90277__46__1

12. Formate dehydrogenase (quinone-8) (periplasm)
   2 H+ [cytoplasm] + Formate [periplasm] + Ubiquinone-8 [cytoplasm] -> H+ [periplasm] + Ubiquinol-8 [cytoplasm] + CO2 [periplasm]
   Genes: G_XCG91486__46__1 and (G_XCG91487__46__1 or G_XCG91487__46__1) and G_XCG91488__46__1

13. NADH dehydrogenase (ubiquinone-8 & 3 protons) (periplasm), EC 1.6.5.3
   4 H+ [cytoplasm] + Ubiquinone-8 [cytoplasm] + NADH [cytoplasm] -> 3 H+ [periplasm] + NAD+ [cytoplasm] + Ubiquinol-8 [cytoplasm]
   Genes: G_XCG92550__46__1

14. NADH dehydrogenase (ubiquinone-8 )
   H+ + Ubiquinone-8 + NADH -> NAD+ + Ubiquinol-8  (cytoplasm)
   Genes: G_XCG90396__46__1 or (G_XCG92431__46__1 and G_XCG92432__46__1 and G_XCG92433__46__1 and G_XCG92434__46__1 and G_XCG92435__46__1 and G_XCG92436__46__1 and G_XCG92437__46__1 and G_XCG92438__46__1 and G_XCG92439__46__1 and G_XCG92440__46__1 and G_XCG92441__46__1 and G_XCG92442__46__1 and G_XCG92443__46__1)

15. Polyphosphate kinase
   ATP + Diphosphate -> Inorganic triphosphate + ADP  (cytoplasm)
   Genes: G_XCG89919__46__1

16. Polyphosphate kinase
   Phosphate + ATP -> ADP + Diphosphate  (cytoplasm)
   Genes: G_XCG89919__46__1

17. D-lactate dehydrogenase
   Ubiquinone-8 + D-Lactate -> Ubiquinol-8 + Pyruvate  (cytoplasm)
   Genes: G_XCG90458__46__1

18. Succinate dehydrogenase (irreversible)
   Ubiquinone-8 + Succinate -> Ubiquinol-8 + Fumarate  (cytoplasm)
   Genes: G_XCG92588__46__1 and G_XCG92589__46__1 and G_XCG92586__46__1 and G_XCG92587__46__1 and G_XCG92590__46__1 and G_XCG90720__46__1

19. Glucose dehydrogenase (ubiquinone-8 as acceptor) (periplasm)
   H2O [periplasm] + D-Glucose [periplasm] + Ubiquinone-8 [cytoplasm] -> H+ [periplasm] + D-Gluconate [periplasm] + Ubiquinol-8 [cytoplasm]
   Genes: G_XCG93835__46__1

20. NAD transhydrogenase, EC 1.6.1.3, 1.6.1.2, 1.6.1.1
   NAD+ + NADPH -> NADP+ + NADH  (cytoplasm)
   Genes: G_XCG92831__46__1 and G_XCG92832__46__1 and G_XCG92833__46__1

21. ATP synthase (four protons for one ATP) (periplasm), EC 3.6.3.14
   4 H+ [periplasm] + ADP [cytoplasm] + Phosphate [cytoplasm] <-> 3 H+ [cytoplasm] + ATP [cytoplasm] + H2O [cytoplasm]
   Genes: G_XCG91536__46__1 and G_XCG91536__46__1 and G_XCG91536__46__1 and G_XCG91539__46__1 and G_XCG91540__46__1 and G_XCG91540__46__1 and (G_XCG91542__46__1 or G_XCG91542__46__1) and G_XCG91543__46__1

22. NAD(P) transhydrogenase (periplasm), EC 1.6.1.1
   2 H+ [periplasm] + NADP+ [cytoplasm] + NADH [cytoplasm] -> 2 H+ [cytoplasm] + NAD+ [cytoplasm] + NADPH [cytoplasm]
   Genes: G_XCG92831__46__1 and G_XCG92833__46__1

23. Glycerol-3-phosphate dehydrogenase (ubiquinone-8)
   Glycerol 3-phosphate + Ubiquinone-8 -> Dihydroxyacetone phosphate + Ubiquinol-8  (cytoplasm)
   Genes: G_XCG93657__46__1 or G_XCG88901__46__1

24. Glycerol-3-phosphate dehydrogenase (demethylmenaquinone-8), EC 1.1.99.5
   Glycerol 3-phosphate + 2-Demethylmenaquinone 8 -> Dihydroxyacetone phosphate + 2-Demethylmenaquinol 8  (cytoplasm)
   Genes: G_XCG90819__46__1

25. Dimethyl sulfoxide reductase (Demethylmenaquinol 8)
   2-Demethylmenaquinol 8 + Dimethyl sulfoxide -> 2-Demethylmenaquinone 8 + H2O + Dimethyl sulfide  (cytoplasm)
   Genes: G_XCG93326__46__1 and G_XCG93327__46__1 and G_XCG93328__46__1

26. Hydrogenase (Demethylmenaquinone-8: 2 protons) (periplasm), EC 1.18.99.1
   2 H+ [cytoplasm] + 2-Demethylmenaquinone 8 [cytoplasm] + Hydrogen [cytoplasm] -> 2 H+ [periplasm] + 2-Demethylmenaquinol 8 [cytoplasm]
   Genes: G_XCG93326__46__1

27. Dimethyl sulfoxide reductase (Demethylmenaquinol 8) (periplasm)
   Dimethyl sulfoxide [periplasm] + 2-Demethylmenaquinol 8 [cytoplasm] -> H2O [periplasm] + Dimethyl sulfide [periplasm] + 2-Demethylmenaquinone 8 [cytoplasm]
   Genes: G_XCG93323__46__1 and G_XCG93324__46__1

28. Trimethylamine N-oxide reductase (demethylmenaquinol 8) (periplasm)
   H+ [periplasm] + Trimethylamine N-oxide [periplasm] + 2-Demethylmenaquinol 8 [cytoplasm] -> H2O [periplasm] + Trimethylamine [periplasm] + 2-Demethylmenaquinone 8 [cytoplasm]
   Genes: G_XCG93324__46__1 and G_XCG93323__46__1